iML1515_TFA (SchubertP/DeleteriousGenes): Reactions with no subsystem (part 7 of 30)
Organism: Escherichia coli str. K-12 substr. MG1655
5510 reactions and 2 genes.

411. forward use variable for NTD2 (V_FU_NTD2)
   1000 flux forward coupling for R_NTD2 → 1000 ∆rG' forward coupling for R_NTD2  (cytosol)

412. transformed Gibbs energy of reaction for NTD2 (V_DRG_NTD2)
   ∆rG' for R_NTD2 ⇌ ∆rG' forward coupling for R_NTD2  (cytosol)

413. forward use variable for GLCRAL (V_FU_GLCRAL)
   1000 flux forward coupling for R_GLCRAL → 1000 ∆rG' forward coupling for R_GLCRAL  (cytosol)

414. transformed Gibbs energy of reaction for GLCRAL (V_DRG_GLCRAL)
   ∆rG' for R_GLCRAL ⇌ ∆rG' forward coupling for R_GLCRAL  (cytosol)

415. forward use variable for NTD4 (V_FU_NTD4)
   1000 flux forward coupling for R_NTD4 → 1000 ∆rG' forward coupling for R_NTD4  (cytosol)

416. transformed Gibbs energy of reaction for NTD4 (V_DRG_NTD4)
   ∆rG' for R_NTD4 ⇌ ∆rG' forward coupling for R_NTD4  (cytosol)

417. forward use variable for NTD5 (V_FU_NTD5)
   1000 flux forward coupling for R_NTD5 → 1000 ∆rG' forward coupling for R_NTD5  (cytosol)

418. transformed Gibbs energy of reaction for NTD5 (V_DRG_NTD5)
   ∆rG' for R_NTD5 ⇌ ∆rG' forward coupling for R_NTD5  (cytosol)

419. forward use variable for ADMDC (V_FU_ADMDC)
   1000 flux forward coupling for R_ADMDC → 1000 ∆rG' forward coupling for R_ADMDC  (cytosol)

420. transformed Gibbs energy of reaction for ADMDC (V_DRG_ADMDC)
   ∆rG' for R_ADMDC ⇌ ∆rG' forward coupling for R_ADMDC  (cytosol)

421. forward use variable for AGMT (V_FU_AGMT)
   1000 flux forward coupling for R_AGMT → 1000 ∆rG' forward coupling for R_AGMT  (cytosol)

422. transformed Gibbs energy of reaction for AGMT (V_DRG_AGMT)
   ∆rG' for R_AGMT ⇌ ∆rG' forward coupling for R_AGMT  (cytosol)

423. forward use variable for NTD6 (V_FU_NTD6)
   1000 flux forward coupling for R_NTD6 → 1000 ∆rG' forward coupling for R_NTD6  (cytosol)

424. transformed Gibbs energy of reaction for NTD6 (V_DRG_NTD6)
   ∆rG' for R_NTD6 ⇌ ∆rG' forward coupling for R_NTD6  (cytosol)

425. forward use variable for LGTHL (V_FU_LGTHL)
   1000 flux forward coupling for R_LGTHL → 1000 ∆rG' forward coupling for R_LGTHL  (cytosol)

426. transformed Gibbs energy of reaction for LGTHL (V_DRG_LGTHL)
   ∆rG' for R_LGTHL ⇌ ∆rG' forward coupling for R_LGTHL  (cytosol)

427. forward use variable for PYDXPP (V_FU_PYDXPP)
   1000 flux forward coupling for R_PYDXPP → 1000 ∆rG' forward coupling for R_PYDXPP  (cytosol)

428. transformed Gibbs energy of reaction for PYDXPP (V_DRG_PYDXPP)
   ∆rG' for R_PYDXPP ⇌ ∆rG' forward coupling for R_PYDXPP  (cytosol)

429. forward use variable for PDXPP (V_FU_PDXPP)
   1000 flux forward coupling for R_PDXPP → 1000 ∆rG' forward coupling for R_PDXPP  (cytosol)

430. transformed Gibbs energy of reaction for PDXPP (V_DRG_PDXPP)
   ∆rG' for R_PDXPP ⇌ ∆rG' forward coupling for R_PDXPP  (cytosol)

431. forward use variable for ARGDC (V_FU_ARGDC)
   1000 flux forward coupling for R_ARGDC → 1000 ∆rG' forward coupling for R_ARGDC  (cytosol)

432. transformed Gibbs energy of reaction for ARGDC (V_DRG_ARGDC)
   ∆rG' for R_ARGDC ⇌ ∆rG' forward coupling for R_ARGDC  (cytosol)

433. reverse use variable for HACD6 (V_RU_HACD6)
   1000 flux reverse coupling for R_HACD6 → 1000 ∆rG' reverse coupling for R_HACD6 + simultaneous use for R_HACD6  (cytosol)

434. transformed Gibbs energy of reaction for HACD6 (V_DRG_HACD6)
   ∆rG' for R_HACD6 + ∆rG' reverse coupling for R_HACD6 ⇌ ∆rG' forward coupling for R_HACD6  (cytosol)

435. forward use variable for HACD6 (V_FU_HACD6)
   1000 flux forward coupling for R_HACD6 → 1000 ∆rG' forward coupling for R_HACD6 + simultaneous use for R_HACD6  (cytosol)

436. reverse use variable for ECOAH1 (V_RU_ECOAH1)
   1000 flux reverse coupling for R_ECOAH1 → 1000 ∆rG' reverse coupling for R_ECOAH1 + simultaneous use for R_ECOAH1  (cytosol)

437. transformed Gibbs energy of reaction for ECOAH1 (V_DRG_ECOAH1)
   ∆rG' for R_ECOAH1 + ∆rG' reverse coupling for R_ECOAH1 ⇌ ∆rG' forward coupling for R_ECOAH1  (cytosol)

438. forward use variable for ECOAH1 (V_FU_ECOAH1)
   1000 flux forward coupling for R_ECOAH1 → 1000 ∆rG' forward coupling for R_ECOAH1 + simultaneous use for R_ECOAH1  (cytosol)

439. reverse use variable for ECOAH2 (V_RU_ECOAH2)
   1000 flux reverse coupling for R_ECOAH2 → 1000 ∆rG' reverse coupling for R_ECOAH2 + simultaneous use for R_ECOAH2  (cytosol)

440. transformed Gibbs energy of reaction for ECOAH2 (V_DRG_ECOAH2)
   ∆rG' for R_ECOAH2 + ∆rG' reverse coupling for R_ECOAH2 ⇌ ∆rG' forward coupling for R_ECOAH2  (cytosol)

441. forward use variable for ECOAH2 (V_FU_ECOAH2)
   1000 flux forward coupling for R_ECOAH2 → 1000 ∆rG' forward coupling for R_ECOAH2 + simultaneous use for R_ECOAH2  (cytosol)

442. forward use variable for ARGSS (V_FU_ARGSS)
   1000 flux forward coupling for R_ARGSS → 1000 ∆rG' forward coupling for R_ARGSS  (cytosol)

443. transformed Gibbs energy of reaction for ARGSS (V_DRG_ARGSS)
   ∆rG' for R_ARGSS ⇌ ∆rG' forward coupling for R_ARGSS  (cytosol)

444. reverse use variable for AGPR (V_RU_AGPR)
   1000 flux reverse coupling for R_AGPR → 1000 ∆rG' reverse coupling for R_AGPR + simultaneous use for R_AGPR  (cytosol)

445. transformed Gibbs energy of reaction for AGPR (V_DRG_AGPR)
   ∆rG' for R_AGPR + ∆rG' reverse coupling for R_AGPR ⇌ ∆rG' forward coupling for R_AGPR  (cytosol)

446. forward use variable for AGPR (V_FU_AGPR)
   1000 flux forward coupling for R_AGPR → 1000 ∆rG' forward coupling for R_AGPR + simultaneous use for R_AGPR  (cytosol)

447. forward use variable for SPMS (V_FU_SPMS)
   1000 flux forward coupling for R_SPMS → 1000 ∆rG' forward coupling for R_SPMS  (cytosol)

448. transformed Gibbs energy of reaction for SPMS (V_DRG_SPMS)
   ∆rG' for R_SPMS ⇌ ∆rG' forward coupling for R_SPMS  (cytosol)

449. reverse use variable for G1SAT (V_RU_G1SAT)
   1000 flux reverse coupling for R_G1SAT → 1000 ∆rG' reverse coupling for R_G1SAT + simultaneous use for R_G1SAT  (cytosol)

450. transformed Gibbs energy of reaction for G1SAT (V_DRG_G1SAT)
   ∆rG' for R_G1SAT + ∆rG' reverse coupling for R_G1SAT ⇌ ∆rG' forward coupling for R_G1SAT  (cytosol)

451. forward use variable for G1SAT (V_FU_G1SAT)
   1000 flux forward coupling for R_G1SAT → 1000 ∆rG' forward coupling for R_G1SAT + simultaneous use for R_G1SAT  (cytosol)

452. forward use variable for KDOCT2 (V_FU_KDOCT2)
   1000 flux forward coupling for R_KDOCT2 → 1000 ∆rG' forward coupling for R_KDOCT2  (cytosol)

453. transformed Gibbs energy of reaction for KDOCT2 (V_DRG_KDOCT2)
   ∆rG' for R_KDOCT2 ⇌ ∆rG' forward coupling for R_KDOCT2  (cytosol)

454. reverse use variable for ECOAH3 (V_RU_ECOAH3)
   1000 flux reverse coupling for R_ECOAH3 → 1000 ∆rG' reverse coupling for R_ECOAH3 + simultaneous use for R_ECOAH3  (cytosol)

455. transformed Gibbs energy of reaction for ECOAH3 (V_DRG_ECOAH3)
   ∆rG' for R_ECOAH3 + ∆rG' reverse coupling for R_ECOAH3 ⇌ ∆rG' forward coupling for R_ECOAH3  (cytosol)

456. forward use variable for ECOAH3 (V_FU_ECOAH3)
   1000 flux forward coupling for R_ECOAH3 → 1000 ∆rG' forward coupling for R_ECOAH3 + simultaneous use for R_ECOAH3  (cytosol)

457. reverse use variable for UGLT (V_RU_UGLT)
   1000 flux reverse coupling for R_UGLT → 1000 ∆rG' reverse coupling for R_UGLT + simultaneous use for R_UGLT  (cytosol)

458. transformed Gibbs energy of reaction for UGLT (V_DRG_UGLT)
   ∆rG' for R_UGLT + ∆rG' reverse coupling for R_UGLT ⇌ ∆rG' forward coupling for R_UGLT  (cytosol)

459. forward use variable for UGLT (V_FU_UGLT)
   1000 flux forward coupling for R_UGLT → 1000 ∆rG' forward coupling for R_UGLT + simultaneous use for R_UGLT  (cytosol)

460. forward use variable for DXPS (V_FU_DXPS)
   1000 flux forward coupling for R_DXPS → 1000 ∆rG' forward coupling for R_DXPS  (cytosol)

461. transformed Gibbs energy of reaction for DXPS (V_DRG_DXPS)
   ∆rG' for R_DXPS ⇌ ∆rG' forward coupling for R_DXPS  (cytosol)

462. forward use variable for OAADC (V_FU_OAADC)
   1000 flux forward coupling for R_OAADC → 1000 ∆rG' forward coupling for R_OAADC  (cytosol)

463. transformed Gibbs energy of reaction for OAADC (V_DRG_OAADC)
   ∆rG' for R_OAADC ⇌ ∆rG' forward coupling for R_OAADC  (cytosol)

464. forward use variable for MNNH (V_FU_MNNH)
   1000 flux forward coupling for R_MNNH → 1000 ∆rG' forward coupling for R_MNNH  (cytosol)

465. transformed Gibbs energy of reaction for MNNH (V_DRG_MNNH)
   ∆rG' for R_MNNH ⇌ ∆rG' forward coupling for R_MNNH  (cytosol)

466. forward use variable for CDPMEK (V_FU_CDPMEK)
   1000 flux forward coupling for R_CDPMEK → 1000 ∆rG' forward coupling for R_CDPMEK  (cytosol)

467. transformed Gibbs energy of reaction for CDPMEK (V_DRG_CDPMEK)
   ∆rG' for R_CDPMEK ⇌ ∆rG' forward coupling for R_CDPMEK  (cytosol)

468. forward use variable for ALTRH (V_FU_ALTRH)
   1000 flux forward coupling for R_ALTRH → 1000 ∆rG' forward coupling for R_ALTRH  (cytosol)

469. transformed Gibbs energy of reaction for ALTRH (V_DRG_ALTRH)
   ∆rG' for R_ALTRH ⇌ ∆rG' forward coupling for R_ALTRH  (cytosol)

470. forward use variable for MECDPS (V_FU_MECDPS)
   1000 flux forward coupling for R_MECDPS → 1000 ∆rG' forward coupling for R_MECDPS  (cytosol)

471. transformed Gibbs energy of reaction for MECDPS (V_DRG_MECDPS)
   ∆rG' for R_MECDPS ⇌ ∆rG' forward coupling for R_MECDPS  (cytosol)

472. reverse use variable for GUI1 (V_RU_GUI1)
   1000 flux reverse coupling for R_GUI1 → 1000 ∆rG' reverse coupling for R_GUI1 + simultaneous use for R_GUI1  (cytosol)

473. transformed Gibbs energy of reaction for GUI1 (V_DRG_GUI1)
   ∆rG' for R_GUI1 + ∆rG' reverse coupling for R_GUI1 ⇌ ∆rG' forward coupling for R_GUI1  (cytosol)

474. forward use variable for GUI1 (V_FU_GUI1)
   1000 flux forward coupling for R_GUI1 → 1000 ∆rG' forward coupling for R_GUI1 + simultaneous use for R_GUI1  (cytosol)

475. reverse use variable for PGAMT (V_RU_PGAMT)
   1000 flux reverse coupling for R_PGAMT → 1000 ∆rG' reverse coupling for R_PGAMT + simultaneous use for R_PGAMT  (cytosol)

476. transformed Gibbs energy of reaction for PGAMT (V_DRG_PGAMT)
   ∆rG' for R_PGAMT + ∆rG' reverse coupling for R_PGAMT ⇌ ∆rG' forward coupling for R_PGAMT  (cytosol)

477. forward use variable for PGAMT (V_FU_PGAMT)
   1000 flux forward coupling for R_PGAMT → 1000 ∆rG' forward coupling for R_PGAMT + simultaneous use for R_PGAMT  (cytosol)

478. forward use variable for DDGLK (V_FU_DDGLK)
   1000 flux forward coupling for R_DDGLK → 1000 ∆rG' forward coupling for R_DDGLK  (cytosol)

479. transformed Gibbs energy of reaction for DDGLK (V_DRG_DDGLK)
   ∆rG' for R_DDGLK ⇌ ∆rG' forward coupling for R_DDGLK  (cytosol)

480. reverse use variable for XYLI2 (V_RU_XYLI2)
   1000 flux reverse coupling for R_XYLI2 → 1000 ∆rG' reverse coupling for R_XYLI2 + simultaneous use for R_XYLI2  (cytosol)

481. transformed Gibbs energy of reaction for XYLI2 (V_DRG_XYLI2)
   ∆rG' for R_XYLI2 + ∆rG' reverse coupling for R_XYLI2 ⇌ ∆rG' forward coupling for R_XYLI2  (cytosol)

482. forward use variable for XYLI2 (V_FU_XYLI2)
   1000 flux forward coupling for R_XYLI2 → 1000 ∆rG' forward coupling for R_XYLI2 + simultaneous use for R_XYLI2  (cytosol)

483. reverse use variable for PMANM (V_RU_PMANM)
   1000 flux reverse coupling for R_PMANM → 1000 ∆rG' reverse coupling for R_PMANM + simultaneous use for R_PMANM  (cytosol)

484. transformed Gibbs energy of reaction for PMANM (V_DRG_PMANM)
   ∆rG' for R_PMANM + ∆rG' reverse coupling for R_PMANM ⇌ ∆rG' forward coupling for R_PMANM  (cytosol)

485. forward use variable for PMANM (V_FU_PMANM)
   1000 flux forward coupling for R_PMANM → 1000 ∆rG' forward coupling for R_PMANM + simultaneous use for R_PMANM  (cytosol)

486. forward use variable for ICL (V_FU_ICL)
   1000 flux forward coupling for R_ICL → 1000 ∆rG' forward coupling for R_ICL  (cytosol)

487. transformed Gibbs energy of reaction for ICL (V_DRG_ICL)
   ∆rG' for R_ICL ⇌ ∆rG' forward coupling for R_ICL  (cytosol)

488. forward use variable for UAGDP (V_FU_UAGDP)
   1000 flux forward coupling for R_UAGDP → 1000 ∆rG' forward coupling for R_UAGDP  (cytosol)

489. transformed Gibbs energy of reaction for UAGDP (V_DRG_UAGDP)
   ∆rG' for R_UAGDP ⇌ ∆rG' forward coupling for R_UAGDP  (cytosol)

490. forward use variable for UAGCVT (V_FU_UAGCVT)
   1000 flux forward coupling for R_UAGCVT → 1000 ∆rG' forward coupling for R_UAGCVT  (cytosol)

491. transformed Gibbs energy of reaction for UAGCVT (V_DRG_UAGCVT)
   ∆rG' for R_UAGCVT ⇌ ∆rG' forward coupling for R_UAGCVT  (cytosol)

492. reverse use variable for GLUR (V_RU_GLUR)
   1000 flux reverse coupling for R_GLUR → 1000 ∆rG' reverse coupling for R_GLUR + simultaneous use for R_GLUR  (cytosol)

493. transformed Gibbs energy of reaction for GLUR (V_DRG_GLUR)
   ∆rG' for R_GLUR + ∆rG' reverse coupling for R_GLUR ⇌ ∆rG' forward coupling for R_GLUR  (cytosol)

494. forward use variable for GLUR (V_FU_GLUR)
   1000 flux forward coupling for R_GLUR → 1000 ∆rG' forward coupling for R_GLUR + simultaneous use for R_GLUR  (cytosol)

495. reverse use variable for UAG2E (V_RU_UAG2E)
   1000 flux reverse coupling for R_UAG2E → 1000 ∆rG' reverse coupling for R_UAG2E + simultaneous use for R_UAG2E  (cytosol)

496. transformed Gibbs energy of reaction for UAG2E (V_DRG_UAG2E)
   ∆rG' for R_UAG2E + ∆rG' reverse coupling for R_UAG2E ⇌ ∆rG' forward coupling for R_UAG2E  (cytosol)

497. forward use variable for UAG2E (V_FU_UAG2E)
   1000 flux forward coupling for R_UAG2E → 1000 ∆rG' forward coupling for R_UAG2E + simultaneous use for R_UAG2E  (cytosol)

498. forward use variable for GLYCL (V_FU_GLYCL)
   1000 flux forward coupling for R_GLYCL → 1000 ∆rG' forward coupling for R_GLYCL  (cytosol)

499. transformed Gibbs energy of reaction for GLYCL (V_DRG_GLYCL)
   ∆rG' for R_GLYCL ⇌ ∆rG' forward coupling for R_GLYCL  (cytosol)

500. forward use variable for CMPN (V_FU_CMPN)
   1000 flux forward coupling for R_CMPN → 1000 ∆rG' forward coupling for R_CMPN  (cytosol)

501. transformed Gibbs energy of reaction for CMPN (V_DRG_CMPN)
   ∆rG' for R_CMPN ⇌ ∆rG' forward coupling for R_CMPN  (cytosol)

502. forward use variable for NNDPR (V_FU_NNDPR)
   1000 flux forward coupling for R_NNDPR → 1000 ∆rG' forward coupling for R_NNDPR  (cytosol)

503. transformed Gibbs energy of reaction for NNDPR (V_DRG_NNDPR)
   ∆rG' for R_NNDPR ⇌ ∆rG' forward coupling for R_NNDPR  (cytosol)

504. forward use variable for HCYSMT (V_FU_HCYSMT)
   1000 flux forward coupling for R_HCYSMT → 1000 ∆rG' forward coupling for R_HCYSMT  (cytosol)

505. transformed Gibbs energy of reaction for HCYSMT (V_DRG_HCYSMT)
   ∆rG' for R_HCYSMT ⇌ ∆rG' forward coupling for R_HCYSMT  (cytosol)

506. forward use variable for DMQMT (V_FU_DMQMT)
   1000 flux forward coupling for R_DMQMT → 1000 ∆rG' forward coupling for R_DMQMT  (cytosol)

507. transformed Gibbs energy of reaction for DMQMT (V_DRG_DMQMT)
   ∆rG' for R_DMQMT ⇌ ∆rG' forward coupling for R_DMQMT  (cytosol)

508. reverse use variable for UDPG4E (V_RU_UDPG4E)
   1000 flux reverse coupling for R_UDPG4E → 1000 ∆rG' reverse coupling for R_UDPG4E + simultaneous use for R_UDPG4E  (cytosol)

509. transformed Gibbs energy of reaction for UDPG4E (V_DRG_UDPG4E)
   ∆rG' for R_UDPG4E + ∆rG' reverse coupling for R_UDPG4E ⇌ ∆rG' forward coupling for R_UDPG4E  (cytosol)

510. forward use variable for UDPG4E (V_FU_UDPG4E)
   1000 flux forward coupling for R_UDPG4E → 1000 ∆rG' forward coupling for R_UDPG4E + simultaneous use for R_UDPG4E  (cytosol)

511. forward use variable for LACZ (V_FU_LACZ)
   1000 flux forward coupling for R_LACZ → 1000 ∆rG' forward coupling for R_LACZ  (cytosol)

512. transformed Gibbs energy of reaction for LACZ (V_DRG_LACZ)
   ∆rG' for R_LACZ ⇌ ∆rG' forward coupling for R_LACZ  (cytosol)

513. forward use variable for TRE6PH (V_FU_TRE6PH)
   1000 flux forward coupling for R_TRE6PH → 1000 ∆rG' forward coupling for R_TRE6PH  (cytosol)

514. transformed Gibbs energy of reaction for TRE6PH (V_DRG_TRE6PH)
   ∆rG' for R_TRE6PH ⇌ ∆rG' forward coupling for R_TRE6PH  (cytosol)

515. reverse use variable for XYLI1 (V_RU_XYLI1)
   1000 flux reverse coupling for R_XYLI1 → 1000 ∆rG' reverse coupling for R_XYLI1 + simultaneous use for R_XYLI1  (cytosol)

516. transformed Gibbs energy of reaction for XYLI1 (V_DRG_XYLI1)
   ∆rG' for R_XYLI1 + ∆rG' reverse coupling for R_XYLI1 ⇌ ∆rG' forward coupling for R_XYLI1  (cytosol)

517. forward use variable for XYLI1 (V_FU_XYLI1)
   1000 flux forward coupling for R_XYLI1 → 1000 ∆rG' forward coupling for R_XYLI1 + simultaneous use for R_XYLI1  (cytosol)

518. forward use variable for PPC (V_FU_PPC)
   1000 flux forward coupling for R_PPC → 1000 ∆rG' forward coupling for R_PPC  (cytosol)

519. transformed Gibbs energy of reaction for PPC (V_DRG_PPC)
   ∆rG' for R_PPC ⇌ ∆rG' forward coupling for R_PPC  (cytosol)

520. forward use variable for ICHORS_copy1 (V_FU_ICHORS_copy1)
   1000 flux forward coupling for R_ICHORS_copy1 → 1000 ∆rG' forward coupling for R_ICHORS_copy1  (cytosol)

521. transformed Gibbs energy of reaction for ICHORS_copy1 (V_DRG_ICHORS_copy1)
   ∆rG' for R_ICHORS_copy1 ⇌ ∆rG' forward coupling for R_ICHORS_copy1  (cytosol)

522. forward use variable for ALDD4 (V_FU_ALDD4)
   1000 flux forward coupling for R_ALDD4 → 1000 ∆rG' forward coupling for R_ALDD4  (cytosol)

523. transformed Gibbs energy of reaction for ALDD4 (V_DRG_ALDD4)
   ∆rG' for R_ALDD4 ⇌ ∆rG' forward coupling for R_ALDD4  (cytosol)

524. reverse use variable for HACD4 (V_RU_HACD4)
   1000 flux reverse coupling for R_HACD4 → 1000 ∆rG' reverse coupling for R_HACD4 + simultaneous use for R_HACD4  (cytosol)

525. transformed Gibbs energy of reaction for HACD4 (V_DRG_HACD4)
   ∆rG' for R_HACD4 + ∆rG' reverse coupling for R_HACD4 ⇌ ∆rG' forward coupling for R_HACD4  (cytosol)

526. forward use variable for HACD4 (V_FU_HACD4)
   1000 flux forward coupling for R_HACD4 → 1000 ∆rG' forward coupling for R_HACD4 + simultaneous use for R_HACD4  (cytosol)

527. forward use variable for G3PT (V_FU_G3PT)
   1000 flux forward coupling for R_G3PT → 1000 ∆rG' forward coupling for R_G3PT  (cytosol)

528. transformed Gibbs energy of reaction for G3PT (V_DRG_G3PT)
   ∆rG' for R_G3PT ⇌ ∆rG' forward coupling for R_G3PT  (cytosol)

529. forward use variable for CINNDO (V_FU_CINNDO)
   1000 flux forward coupling for R_CINNDO → 1000 ∆rG' forward coupling for R_CINNDO  (cytosol)

530. transformed Gibbs energy of reaction for CINNDO (V_DRG_CINNDO)
   ∆rG' for R_CINNDO ⇌ ∆rG' forward coupling for R_CINNDO  (cytosol)

531. forward use variable for DHPPD (V_FU_DHPPD)
   1000 flux forward coupling for R_DHPPD → 1000 ∆rG' forward coupling for R_DHPPD  (cytosol)

532. transformed Gibbs energy of reaction for DHPPD (V_DRG_DHPPD)
   ∆rG' for R_DHPPD ⇌ ∆rG' forward coupling for R_DHPPD  (cytosol)

533. reverse use variable for HACD5 (V_RU_HACD5)
   1000 flux reverse coupling for R_HACD5 → 1000 ∆rG' reverse coupling for R_HACD5 + simultaneous use for R_HACD5  (cytosol)

534. transformed Gibbs energy of reaction for HACD5 (V_DRG_HACD5)
   ∆rG' for R_HACD5 + ∆rG' reverse coupling for R_HACD5 ⇌ ∆rG' forward coupling for R_HACD5  (cytosol)

535. forward use variable for HACD5 (V_FU_HACD5)
   1000 flux forward coupling for R_HACD5 → 1000 ∆rG' forward coupling for R_HACD5 + simultaneous use for R_HACD5  (cytosol)

536. forward use variable for DHCIND (V_FU_DHCIND)
   1000 flux forward coupling for R_DHCIND → 1000 ∆rG' forward coupling for R_DHCIND  (cytosol)

537. transformed Gibbs energy of reaction for DHCIND (V_DRG_DHCIND)
   ∆rG' for R_DHCIND ⇌ ∆rG' forward coupling for R_DHCIND  (cytosol)

538. reverse use variable for HACD7 (V_RU_HACD7)
   1000 flux reverse coupling for R_HACD7 → 1000 ∆rG' reverse coupling for R_HACD7 + simultaneous use for R_HACD7  (cytosol)

539. transformed Gibbs energy of reaction for HACD7 (V_DRG_HACD7)
   ∆rG' for R_HACD7 + ∆rG' reverse coupling for R_HACD7 ⇌ ∆rG' forward coupling for R_HACD7  (cytosol)

540. forward use variable for HACD7 (V_FU_HACD7)
   1000 flux forward coupling for R_HACD7 → 1000 ∆rG' forward coupling for R_HACD7 + simultaneous use for R_HACD7  (cytosol)

541. forward use variable for CITL (V_FU_CITL)
   1000 flux forward coupling for R_CITL → 1000 ∆rG' forward coupling for R_CITL  (cytosol)

542. transformed Gibbs energy of reaction for CITL (V_DRG_CITL)
   ∆rG' for R_CITL ⇌ ∆rG' forward coupling for R_CITL  (cytosol)

543. forward use variable for GOFUCR (V_FU_GOFUCR)
   1000 flux forward coupling for R_GOFUCR → 1000 ∆rG' forward coupling for R_GOFUCR  (cytosol)

544. transformed Gibbs energy of reaction for GOFUCR (V_DRG_GOFUCR)
   ∆rG' for R_GOFUCR ⇌ ∆rG' forward coupling for R_GOFUCR  (cytosol)

545. forward use variable for PYDXK (V_FU_PYDXK)
   1000 flux forward coupling for R_PYDXK → 1000 ∆rG' forward coupling for R_PYDXK  (cytosol)

546. transformed Gibbs energy of reaction for PYDXK (V_DRG_PYDXK)
   ∆rG' for R_PYDXK ⇌ ∆rG' forward coupling for R_PYDXK  (cytosol)

547. forward use variable for DNMPPA (V_FU_DNMPPA)
   1000 flux forward coupling for R_DNMPPA → 1000 ∆rG' forward coupling for R_DNMPPA  (cytosol)

548. transformed Gibbs energy of reaction for DNMPPA (V_DRG_DNMPPA)
   ∆rG' for R_DNMPPA ⇌ ∆rG' forward coupling for R_DNMPPA  (cytosol)

549. forward use variable for HPPK2 (V_FU_HPPK2)
   1000 flux forward coupling for R_HPPK2 → 1000 ∆rG' forward coupling for R_HPPK2  (cytosol)

550. transformed Gibbs energy of reaction for HPPK2 (V_DRG_HPPK2)
   ∆rG' for R_HPPK2 ⇌ ∆rG' forward coupling for R_HPPK2  (cytosol)

551. forward use variable for PTPATi (V_FU_PTPATi)
   1000 flux forward coupling for R_PTPATi → 1000 ∆rG' forward coupling for R_PTPATi  (cytosol)

552. transformed Gibbs energy of reaction for PTPATi (V_DRG_PTPATi)
   ∆rG' for R_PTPATi ⇌ ∆rG' forward coupling for R_PTPATi  (cytosol)

553. forward use variable for HEX7 (V_FU_HEX7)
   1000 flux forward coupling for R_HEX7 → 1000 ∆rG' forward coupling for R_HEX7  (cytosol)

554. transformed Gibbs energy of reaction for HEX7 (V_DRG_HEX7)
   ∆rG' for R_HEX7 ⇌ ∆rG' forward coupling for R_HEX7  (cytosol)

555. forward use variable for DXPRIi (V_FU_DXPRIi)
   1000 flux forward coupling for R_DXPRIi → 1000 ∆rG' forward coupling for R_DXPRIi  (cytosol)

556. transformed Gibbs energy of reaction for DXPRIi (V_DRG_DXPRIi)
   ∆rG' for R_DXPRIi ⇌ ∆rG' forward coupling for R_DXPRIi  (cytosol)

557. forward use variable for URIC (V_FU_URIC)
   1000 flux forward coupling for R_URIC → 1000 ∆rG' forward coupling for R_URIC  (cytosol)

558. transformed Gibbs energy of reaction for URIC (V_DRG_URIC)
   ∆rG' for R_URIC ⇌ ∆rG' forward coupling for R_URIC  (cytosol)

559. forward use variable for SADT2 (V_FU_SADT2)
   1000 flux forward coupling for R_SADT2 → 1000 ∆rG' forward coupling for R_SADT2  (cytosol)

560. transformed Gibbs energy of reaction for SADT2 (V_DRG_SADT2)
   ∆rG' for R_SADT2 ⇌ ∆rG' forward coupling for R_SADT2  (cytosol)

561. forward use variable for OPHBDC (V_FU_OPHBDC)
   1000 flux forward coupling for R_OPHBDC → 1000 ∆rG' forward coupling for R_OPHBDC  (cytosol)

562. transformed Gibbs energy of reaction for OPHBDC (V_DRG_OPHBDC)
   ∆rG' for R_OPHBDC ⇌ ∆rG' forward coupling for R_OPHBDC  (cytosol)

563. forward use variable for OHPHM (V_FU_OHPHM)
   1000 flux forward coupling for R_OHPHM → 1000 ∆rG' forward coupling for R_OHPHM  (cytosol)

564. transformed Gibbs energy of reaction for OHPHM (V_DRG_OHPHM)
   ∆rG' for R_OHPHM ⇌ ∆rG' forward coupling for R_OHPHM  (cytosol)

565. reverse use variable for GHMT2r (V_RU_GHMT2r)
   1000 flux reverse coupling for R_GHMT2r → 1000 ∆rG' reverse coupling for R_GHMT2r + simultaneous use for R_GHMT2r  (cytosol)

566. transformed Gibbs energy of reaction for GHMT2r (V_DRG_GHMT2r)
   ∆rG' for R_GHMT2r + ∆rG' reverse coupling for R_GHMT2r ⇌ ∆rG' forward coupling for R_GHMT2r  (cytosol)

567. forward use variable for GHMT2r (V_FU_GHMT2r)
   1000 flux forward coupling for R_GHMT2r → 1000 ∆rG' forward coupling for R_GHMT2r + simultaneous use for R_GHMT2r  (cytosol)

568. forward use variable for DHORD2 (V_FU_DHORD2)
   1000 flux forward coupling for R_DHORD2 → 1000 ∆rG' forward coupling for R_DHORD2  (cytosol)

569. transformed Gibbs energy of reaction for DHORD2 (V_DRG_DHORD2)
   ∆rG' for R_DHORD2 ⇌ ∆rG' forward coupling for R_DHORD2  (cytosol)

570. reverse use variable for LCARS (V_RU_LCARS)
   1000 flux reverse coupling for R_LCARS → 1000 ∆rG' reverse coupling for R_LCARS + simultaneous use for R_LCARS  (cytosol)

571. transformed Gibbs energy of reaction for LCARS (V_DRG_LCARS)
   ∆rG' for R_LCARS + ∆rG' reverse coupling for R_LCARS ⇌ ∆rG' forward coupling for R_LCARS  (cytosol)

572. forward use variable for LCARS (V_FU_LCARS)
   1000 flux forward coupling for R_LCARS → 1000 ∆rG' forward coupling for R_LCARS + simultaneous use for R_LCARS  (cytosol)

573. reverse use variable for ALCD19 (V_RU_ALCD19)
   1000 flux reverse coupling for R_ALCD19 → 1000 ∆rG' reverse coupling for R_ALCD19 + simultaneous use for R_ALCD19  (cytosol)

574. transformed Gibbs energy of reaction for ALCD19 (V_DRG_ALCD19)
   ∆rG' for R_ALCD19 + ∆rG' reverse coupling for R_ALCD19 ⇌ ∆rG' forward coupling for R_ALCD19  (cytosol)

575. forward use variable for ALCD19 (V_FU_ALCD19)
   1000 flux forward coupling for R_ALCD19 → 1000 ∆rG' forward coupling for R_ALCD19 + simultaneous use for R_ALCD19  (cytosol)

576. reverse use variable for RMPA (V_RU_RMPA)
   1000 flux reverse coupling for R_RMPA → 1000 ∆rG' reverse coupling for R_RMPA + simultaneous use for R_RMPA  (cytosol)

577. transformed Gibbs energy of reaction for RMPA (V_DRG_RMPA)
   ∆rG' for R_RMPA + ∆rG' reverse coupling for R_RMPA ⇌ ∆rG' forward coupling for R_RMPA  (cytosol)

578. forward use variable for RMPA (V_FU_RMPA)
   1000 flux forward coupling for R_RMPA → 1000 ∆rG' forward coupling for R_RMPA + simultaneous use for R_RMPA  (cytosol)

579. reverse use variable for SBTPD (V_RU_SBTPD)
   1000 flux reverse coupling for R_SBTPD → 1000 ∆rG' reverse coupling for R_SBTPD + simultaneous use for R_SBTPD  (cytosol)

580. transformed Gibbs energy of reaction for SBTPD (V_DRG_SBTPD)
   ∆rG' for R_SBTPD + ∆rG' reverse coupling for R_SBTPD ⇌ ∆rG' forward coupling for R_SBTPD  (cytosol)

581. forward use variable for SBTPD (V_FU_SBTPD)
   1000 flux forward coupling for R_SBTPD → 1000 ∆rG' forward coupling for R_SBTPD + simultaneous use for R_SBTPD  (cytosol)

582. forward use variable for PFK_2 (V_FU_PFK_2)
   1000 flux forward coupling for R_PFK_2 → 1000 ∆rG' forward coupling for R_PFK_2  (cytosol)

583. transformed Gibbs energy of reaction for PFK_2 (V_DRG_PFK_2)
   ∆rG' for R_PFK_2 ⇌ ∆rG' forward coupling for R_PFK_2  (cytosol)

584. reverse use variable for GLTPD (V_RU_GLTPD)
   1000 flux reverse coupling for R_GLTPD → 1000 ∆rG' reverse coupling for R_GLTPD + simultaneous use for R_GLTPD  (cytosol)

585. transformed Gibbs energy of reaction for GLTPD (V_DRG_GLTPD)
   ∆rG' for R_GLTPD + ∆rG' reverse coupling for R_GLTPD ⇌ ∆rG' forward coupling for R_GLTPD  (cytosol)

586. forward use variable for GLTPD (V_FU_GLTPD)
   1000 flux forward coupling for R_GLTPD → 1000 ∆rG' forward coupling for R_GLTPD + simultaneous use for R_GLTPD  (cytosol)

587. forward use variable for ACACCT (V_FU_ACACCT)
   1000 flux forward coupling for R_ACACCT → 1000 ∆rG' forward coupling for R_ACACCT  (cytosol)

588. transformed Gibbs energy of reaction for ACACCT (V_DRG_ACACCT)
   ∆rG' for R_ACACCT ⇌ ∆rG' forward coupling for R_ACACCT  (cytosol)

589. forward use variable for SDPDS (V_FU_SDPDS)
   1000 flux forward coupling for R_SDPDS → 1000 ∆rG' forward coupling for R_SDPDS  (cytosol)

590. transformed Gibbs energy of reaction for SDPDS (V_DRG_SDPDS)
   ∆rG' for R_SDPDS ⇌ ∆rG' forward coupling for R_SDPDS  (cytosol)

591. forward use variable for BUTCT (V_FU_BUTCT)
   1000 flux forward coupling for R_BUTCT → 1000 ∆rG' forward coupling for R_BUTCT  (cytosol)

592. transformed Gibbs energy of reaction for BUTCT (V_DRG_BUTCT)
   ∆rG' for R_BUTCT ⇌ ∆rG' forward coupling for R_BUTCT  (cytosol)

593. reverse use variable for TGBPA (V_RU_TGBPA)
   1000 flux reverse coupling for R_TGBPA → 1000 ∆rG' reverse coupling for R_TGBPA + simultaneous use for R_TGBPA  (cytosol)

594. transformed Gibbs energy of reaction for TGBPA (V_DRG_TGBPA)
   ∆rG' for R_TGBPA + ∆rG' reverse coupling for R_TGBPA ⇌ ∆rG' forward coupling for R_TGBPA  (cytosol)

595. forward use variable for TGBPA (V_FU_TGBPA)
   1000 flux forward coupling for R_TGBPA → 1000 ∆rG' forward coupling for R_TGBPA + simultaneous use for R_TGBPA  (cytosol)

596. reverse use variable for MANAO (V_RU_MANAO)
   1000 flux reverse coupling for R_MANAO → 1000 ∆rG' reverse coupling for R_MANAO + simultaneous use for R_MANAO  (cytosol)

597. transformed Gibbs energy of reaction for MANAO (V_DRG_MANAO)
   ∆rG' for R_MANAO + ∆rG' reverse coupling for R_MANAO ⇌ ∆rG' forward coupling for R_MANAO  (cytosol)

598. forward use variable for MANAO (V_FU_MANAO)
   1000 flux forward coupling for R_MANAO → 1000 ∆rG' forward coupling for R_MANAO + simultaneous use for R_MANAO  (cytosol)

599. reverse use variable for TAGURr (V_RU_TAGURr)
   1000 flux reverse coupling for R_TAGURr → 1000 ∆rG' reverse coupling for R_TAGURr + simultaneous use for R_TAGURr  (cytosol)

600. transformed Gibbs energy of reaction for TAGURr (V_DRG_TAGURr)
   ∆rG' for R_TAGURr + ∆rG' reverse coupling for R_TAGURr ⇌ ∆rG' forward coupling for R_TAGURr  (cytosol)

601. forward use variable for TAGURr (V_FU_TAGURr)
   1000 flux forward coupling for R_TAGURr → 1000 ∆rG' forward coupling for R_TAGURr + simultaneous use for R_TAGURr  (cytosol)

602. forward use variable for PGLYCP (V_FU_PGLYCP)
   1000 flux forward coupling for R_PGLYCP → 1000 ∆rG' forward coupling for R_PGLYCP  (cytosol)

603. forward use variable for 2DGULRx (V_FU_2DGULRx)
   1000 flux forward coupling for R_2DGULRx → 1000 ∆rG' forward coupling for R_2DGULRx  (cytosol)

604. transformed Gibbs energy of reaction for 2DGULRx (V_DRG_2DGULRx)
   ∆rG' for R_2DGULRx ⇌ ∆rG' forward coupling for R_2DGULRx  (cytosol)

605. forward use variable for DKGLCNR2y (V_FU_DKGLCNR2y)
   1000 flux forward coupling for R_DKGLCNR2y → 1000 ∆rG' forward coupling for R_DKGLCNR2y  (cytosol)

606. transformed Gibbs energy of reaction for DKGLCNR2y (V_DRG_DKGLCNR2y)
   ∆rG' for R_DKGLCNR2y ⇌ ∆rG' forward coupling for R_DKGLCNR2y  (cytosol)

607. forward use variable for G1PTT (V_FU_G1PTT)
   1000 flux forward coupling for R_G1PTT → 1000 ∆rG' forward coupling for R_G1PTT  (cytosol)

608. transformed Gibbs energy of reaction for G1PTT (V_DRG_G1PTT)
   ∆rG' for R_G1PTT ⇌ ∆rG' forward coupling for R_G1PTT  (cytosol)

609. forward use variable for TDPGDH (V_FU_TDPGDH)
   1000 flux forward coupling for R_TDPGDH → 1000 ∆rG' forward coupling for R_TDPGDH  (cytosol)

610. transformed Gibbs energy of reaction for TDPGDH (V_DRG_TDPGDH)
   ∆rG' for R_TDPGDH ⇌ ∆rG' forward coupling for R_TDPGDH  (cytosol)

611. forward use variable for ADCS (V_FU_ADCS)
   1000 flux forward coupling for R_ADCS → 1000 ∆rG' forward coupling for R_ADCS  (cytosol)

612. transformed Gibbs energy of reaction for ADCS (V_DRG_ADCS)
   ∆rG' for R_ADCS ⇌ ∆rG' forward coupling for R_ADCS  (cytosol)

613. forward use variable for ADCL (V_FU_ADCL)
   1000 flux forward coupling for R_ADCL → 1000 ∆rG' forward coupling for R_ADCL  (cytosol)

614. transformed Gibbs energy of reaction for ADCL (V_DRG_ADCL)
   ∆rG' for R_ADCL ⇌ ∆rG' forward coupling for R_ADCL  (cytosol)

615. forward use variable for 2DGULRy (V_FU_2DGULRy)
   1000 flux forward coupling for R_2DGULRy → 1000 ∆rG' forward coupling for R_2DGULRy  (cytosol)

616. transformed Gibbs energy of reaction for 2DGULRy (V_DRG_2DGULRy)
   ∆rG' for R_2DGULRy ⇌ ∆rG' forward coupling for R_2DGULRy  (cytosol)

617. forward use variable for DHAPT (V_FU_DHAPT)
   1000 flux forward coupling for R_DHAPT → 1000 ∆rG' forward coupling for R_DHAPT  (cytosol)

618. transformed Gibbs energy of reaction for DHAPT (V_DRG_DHAPT)
   ∆rG' for R_DHAPT ⇌ ∆rG' forward coupling for R_DHAPT  (cytosol)

619. forward use variable for UDPGALM (V_FU_UDPGALM)
   1000 flux forward coupling for R_UDPGALM → 1000 ∆rG' forward coupling for R_UDPGALM  (cytosol)

620. transformed Gibbs energy of reaction for UDPGALM (V_DRG_UDPGALM)
   ∆rG' for R_UDPGALM ⇌ ∆rG' forward coupling for R_UDPGALM  (cytosol)

621. forward use variable for TDPDRE (V_FU_TDPDRE)
   1000 flux forward coupling for R_TDPDRE → 1000 ∆rG' forward coupling for R_TDPDRE  (cytosol)

622. transformed Gibbs energy of reaction for TDPDRE (V_DRG_TDPDRE)
   ∆rG' for R_TDPDRE ⇌ ∆rG' forward coupling for R_TDPDRE  (cytosol)

623. forward use variable for TDPDRR (V_FU_TDPDRR)
   1000 flux forward coupling for R_TDPDRR → 1000 ∆rG' forward coupling for R_TDPDRR  (cytosol)

624. transformed Gibbs energy of reaction for TDPDRR (V_DRG_TDPDRR)
   ∆rG' for R_TDPDRR ⇌ ∆rG' forward coupling for R_TDPDRR  (cytosol)

625. reverse use variable for UMPK (V_RU_UMPK)
   1000 flux reverse coupling for R_UMPK → 1000 ∆rG' reverse coupling for R_UMPK + simultaneous use for R_UMPK  (cytosol)

626. transformed Gibbs energy of reaction for UMPK (V_DRG_UMPK)
   ∆rG' for R_UMPK + ∆rG' reverse coupling for R_UMPK ⇌ ∆rG' forward coupling for R_UMPK  (cytosol)

627. forward use variable for UMPK (V_FU_UMPK)
   1000 flux forward coupling for R_UMPK → 1000 ∆rG' forward coupling for R_UMPK + simultaneous use for R_UMPK  (cytosol)

628. forward use variable for RZ5PP (V_FU_RZ5PP)
   1000 flux forward coupling for R_RZ5PP → 1000 ∆rG' forward coupling for R_RZ5PP  (cytosol)

629. transformed Gibbs energy of reaction for RZ5PP (V_DRG_RZ5PP)
   ∆rG' for R_RZ5PP ⇌ ∆rG' forward coupling for R_RZ5PP  (cytosol)

630. reverse use variable for DDPGALA (V_RU_DDPGALA)
   1000 flux reverse coupling for R_DDPGALA → 1000 ∆rG' reverse coupling for R_DDPGALA + simultaneous use for R_DDPGALA  (cytosol)

631. transformed Gibbs energy of reaction for DDPGALA (V_DRG_DDPGALA)
   ∆rG' for R_DDPGALA + ∆rG' reverse coupling for R_DDPGALA ⇌ ∆rG' forward coupling for R_DDPGALA  (cytosol)

632. forward use variable for DDPGALA (V_FU_DDPGALA)
   1000 flux forward coupling for R_DDPGALA → 1000 ∆rG' forward coupling for R_DDPGALA + simultaneous use for R_DDPGALA  (cytosol)

633. forward use variable for DURIK1 (V_FU_DURIK1)
   1000 flux forward coupling for R_DURIK1 → 1000 ∆rG' forward coupling for R_DURIK1  (cytosol)

634. transformed Gibbs energy of reaction for DURIK1 (V_DRG_DURIK1)
   ∆rG' for R_DURIK1 ⇌ ∆rG' forward coupling for R_DURIK1  (cytosol)

635. forward use variable for G3PD6 (V_FU_G3PD6)
   1000 flux forward coupling for R_G3PD6 → 1000 ∆rG' forward coupling for R_G3PD6  (cytosol)

636. transformed Gibbs energy of reaction for G3PD6 (V_DRG_G3PD6)
   ∆rG' for R_G3PD6 ⇌ ∆rG' forward coupling for R_G3PD6  (cytosol)

637. forward use variable for ALLTN (V_FU_ALLTN)
   1000 flux forward coupling for R_ALLTN → 1000 ∆rG' forward coupling for R_ALLTN  (cytosol)

638. transformed Gibbs energy of reaction for ALLTN (V_DRG_ALLTN)
   ∆rG' for R_ALLTN ⇌ ∆rG' forward coupling for R_ALLTN  (cytosol)

639. forward use variable for UAPGR (V_FU_UAPGR)
   1000 flux forward coupling for R_UAPGR → 1000 ∆rG' forward coupling for R_UAPGR  (cytosol)

640. transformed Gibbs energy of reaction for UAPGR (V_DRG_UAPGR)
   ∆rG' for R_UAPGR ⇌ ∆rG' forward coupling for R_UAPGR  (cytosol)

641. forward use variable for UPPRT (V_FU_UPPRT)
   1000 flux forward coupling for R_UPPRT → 1000 ∆rG' forward coupling for R_UPPRT  (cytosol)

642. transformed Gibbs energy of reaction for UPPRT (V_DRG_UPPRT)
   ∆rG' for R_UPPRT ⇌ ∆rG' forward coupling for R_UPPRT  (cytosol)

643. forward use variable for NTD9 (V_FU_NTD9)
   1000 flux forward coupling for R_NTD9 → 1000 ∆rG' forward coupling for R_NTD9  (cytosol)

644. transformed Gibbs energy of reaction for NTD9 (V_DRG_NTD9)
   ∆rG' for R_NTD9 ⇌ ∆rG' forward coupling for R_NTD9  (cytosol)

645. forward use variable for CTPS2 (V_FU_CTPS2)
   1000 flux forward coupling for R_CTPS2 → 1000 ∆rG' forward coupling for R_CTPS2  (cytosol)

646. transformed Gibbs energy of reaction for CTPS2 (V_DRG_CTPS2)
   ∆rG' for R_CTPS2 ⇌ ∆rG' forward coupling for R_CTPS2  (cytosol)

647. forward use variable for NTD1 (V_FU_NTD1)
   1000 flux forward coupling for R_NTD1 → 1000 ∆rG' forward coupling for R_NTD1  (cytosol)

648. transformed Gibbs energy of reaction for NTD1 (V_DRG_NTD1)
   ∆rG' for R_NTD1 ⇌ ∆rG' forward coupling for R_NTD1  (cytosol)

649. forward use variable for NTD7 (V_FU_NTD7)
   1000 flux forward coupling for R_NTD7 → 1000 ∆rG' forward coupling for R_NTD7  (cytosol)

650. transformed Gibbs energy of reaction for NTD7 (V_DRG_NTD7)
   ∆rG' for R_NTD7 ⇌ ∆rG' forward coupling for R_NTD7  (cytosol)

651. forward use variable for PAPPT3 (V_FU_PAPPT3)
   1000 flux forward coupling for R_PAPPT3 → 1000 ∆rG' forward coupling for R_PAPPT3  (cytosol)

652. transformed Gibbs energy of reaction for PAPPT3 (V_DRG_PAPPT3)
   ∆rG' for R_PAPPT3 ⇌ ∆rG' forward coupling for R_PAPPT3  (cytosol)

653. forward use variable for UAGPT3 (V_FU_UAGPT3)
   1000 flux forward coupling for R_UAGPT3 → 1000 ∆rG' forward coupling for R_UAGPT3  (cytosol)

654. transformed Gibbs energy of reaction for UAGPT3 (V_DRG_UAGPT3)
   ∆rG' for R_UAGPT3 ⇌ ∆rG' forward coupling for R_UAGPT3  (cytosol)

655. reverse use variable for NDPK7 (V_RU_NDPK7)
   1000 flux reverse coupling for R_NDPK7 → 1000 ∆rG' reverse coupling for R_NDPK7 + simultaneous use for R_NDPK7  (cytosol)

656. transformed Gibbs energy of reaction for NDPK7 (V_DRG_NDPK7)
   ∆rG' for R_NDPK7 + ∆rG' reverse coupling for R_NDPK7 ⇌ ∆rG' forward coupling for R_NDPK7  (cytosol)

657. forward use variable for NDPK7 (V_FU_NDPK7)
   1000 flux forward coupling for R_NDPK7 → 1000 ∆rG' forward coupling for R_NDPK7 + simultaneous use for R_NDPK7  (cytosol)

658. forward use variable for AOBUTDs (V_FU_AOBUTDs)
   1000 flux forward coupling for R_AOBUTDs → 1000 ∆rG' forward coupling for R_AOBUTDs  (cytosol)